Ochrobactrum_A_rhizosphaerae_MAG_02__testmultiplegenomes.RAST.fbamodel (TheMEMOLab/SalmonMicrobialGenomeAtlas_SMGA): Fructose and mannose metabolism
Organism: an organism or community that the file does not name
11 reactions and 8 genes.
The model file names no subsystems; reactions are grouped by the subsystem or pathway that their identifiers have in BiGG, VMH, KEGG or MetaCyc, so a group may be only a fragment of its pathway.

1. D-Fructose 1-phosphate D-glyceraldehyde-3-phosphate-lyase (rxn01870_c0), EC 4.1.2.13
   D-fructose-1-phosphate <-> Glycerone-phosphate + D-Glyceraldehyde  (cytosol_0)
   Genes: Ochrobactrum_A_rhizosphaerae_MAG_02__testmultiplegenomes.RAST.CDS.2112

2. L-Rhamnulose-1-phosphate lactaldehyde-lyase (rxn01621_c0), EC 4.1.2.19
   L-Rhamnulose 1-phosphate <-> Glycerone-phosphate + L-Lactaldehyde  (cytosol_0)
   Genes: Ochrobactrum_A_rhizosphaerae_MAG_02__testmultiplegenomes.RAST.CDS.1762 and Ochrobactrum_A_rhizosphaerae_MAG_02__testmultiplegenomes.RAST.CDS.1762

3. D-sorbitol-6-phosphate:NAD 2-oxidoreductase (rxn03886_c0), EC 1.1.1.140
   NAD + Sorbitol 6-phosphate <-> NADH + H+ + D-fructose-6-phosphate  (cytosol_0)
   Genes: Ochrobactrum_A_rhizosphaerae_MAG_02__testmultiplegenomes.RAST.CDS.2011

4. D-Glucitol:NAD+ 2-oxidoreductase (rxn00634_c0), EC 1.1.1.124, 1.1.1.138, 1.1.1.14
   NAD + Sorbitol <-> NADH + H+ + D-Fructose  (cytosol_0)
   Genes: Ochrobactrum_A_rhizosphaerae_MAG_02__testmultiplegenomes.RAST.CDS.2848

5. D-Mannitol:NAD+ 2-oxidoreductase (rxn00629_c0), EC 1.1.1.11, 1.1.1.124, 1.1.1.138
   NAD + D-Mannitol <-> NADH + H+ + D-Fructose  (cytosol_0)
   Genes: Ochrobactrum_A_rhizosphaerae_MAG_02__testmultiplegenomes.RAST.CDS.191

6. L-Rhamnose ketol-isomerase (rxn01761_c0), EC 5.3.1.14
   L-Rhamnose <-> L-Rhamnulose  (cytosol_0)
   Genes: Ochrobactrum_A_rhizosphaerae_MAG_02__testmultiplegenomes.RAST.CDS.1763

7. L-Rhamnose ketol-isomerase (rxn15337_c0), EC 5.3.1.14
   beta-L-Rhamnose <-> L-Rhamnulose  (cytosol_0)
   Genes: Ochrobactrum_A_rhizosphaerae_MAG_02__testmultiplegenomes.RAST.CDS.1763

8. L-Rhamnose ketol-isomerase (rxn15338_c0), EC 5.3.1.14
   alpha-L-Rhamnose <-> L-Rhamnulose  (cytosol_0)
   Genes: Ochrobactrum_A_rhizosphaerae_MAG_02__testmultiplegenomes.RAST.CDS.1763

9. D-Mannose 6-phosphate 1,6-phosphomutase (rxn01329_c0), EC 5.4.2.8
   D-mannose-6-phosphate <-> D-Mannose1-phosphate  (cytosol_0)
   Genes: Ochrobactrum_A_rhizosphaerae_MAG_02__testmultiplegenomes.RAST.CDS.3666

10. GTP:alpha-D-mannose-1-phosphate guanylyltransferase (rxn00641_c0), EC 2.7.7.13
   GTP + D-Mannose1-phosphate -> PPi + GDP-mannose  (cytosol_0)
   Genes: Ochrobactrum_A_rhizosphaerae_MAG_02__testmultiplegenomes.RAST.CDS.3667

11. GDP:D-mannose-1-phosphate guanylyltransferase (rxn00640_c0), EC 2.7.7.22
   GDP + D-Mannose1-phosphate -> Phosphate + GDP-mannose  (cytosol_0)
   Genes: Ochrobactrum_A_rhizosphaerae_MAG_02__testmultiplegenomes.RAST.CDS.3667

Genes: Ochrobactrum_A_rhizosphaerae_MAG_02__testmultiplegenomes.RAST.CDS.2112, Ochrobactrum_A_rhizosphaerae_MAG_02__testmultiplegenomes.RAST.CDS.3667, Ochrobactrum_A_rhizosphaerae_MAG_02__testmultiplegenomes.RAST.CDS.2011, Ochrobactrum_A_rhizosphaerae_MAG_02__testmultiplegenomes.RAST.CDS.2848, Ochrobactrum_A_rhizosphaerae_MAG_02__testmultiplegenomes.RAST.CDS.191, Ochrobactrum_A_rhizosphaerae_MAG_02__testmultiplegenomes.RAST.CDS.1763, Ochrobactrum_A_rhizosphaerae_MAG_02__testmultiplegenomes.RAST.CDS.1762, Ochrobactrum_A_rhizosphaerae_MAG_02__testmultiplegenomes.RAST.CDS.3666